# Biosynthesis of various plant secondary metabolites - Escherichia coli DH1
KEGG pathway edj00999
Organism: Escherichia coli DH1 (Prokaryotes > Bacteria > Enterobacteria > Escherichia)
Genes are placed on KEGG's reference pathway by orthology. The organism may not use every step.
Class: Metabolism > Biosynthesis of other secondary metabolites

Reactions:
L-Methionine => S-Adenosyl-L-methionine. Orthophosphate + Diphosphate + S-Adenosyl-L-methionine <=> ATP + L-Methionine + H2O (R00177, EC 2.5.1.6). Catalysed by S-adenosylmethionine synthetase: metK (ECDH1ME8569_2842).
cis-beta-D-Glucosyl-2-hydroxycinnamate => cis-2-Hydroxycinnamate. cis-beta-D-Glucosyl-2-hydroxycinnamate + H2O <=> cis-2-Hydroxycinnamate + D-Glucose (R04998, EC 3.2.1.21). Catalysed by beta-glucosidase: bglX (ECDH1ME8569_2068).
3-Dehydroshikimate => 3,5-Dehydroshikimate. 3-Dehydroshikimate + NADP+ <=> 3,5-Dehydroshikimate + NADPH + H+ (R12885, EC 1.1.1.25). Catalysed by shikimate dehydrogenase: aroE (ECDH1ME8569_3160).
